A KEGG organism pathway
Organism: Desulfomicrobium sp. ZS1 (Prokaryotes > Bacteria > Thermodesulfobacteriota > Desulfomicrobium)
The steps and any description are KEGG's general ones. This genome's genes are matched to them by orthology.

Reaction sequence 1
(1) Sulfate => Adenylyl sulfate. ATP + Sulfate <=> Diphosphate + Adenylyl sulfate (R00529, EC 2.7.7.4). Catalysed by sulfate adenylyltransferase: NLA06_12700, sat (NLA06_15970).
(2) Adenylyl sulfate => Sulfite. AMP + Sulfite + FAD <=> Adenylyl sulfate + FADH2 (R08553, EC 1.8.99.2). Catalysed by adenylylsulfate reductase, subunit A: aprA (NLA06_15980); adenylylsulfate reductase, subunit B: aprB (NLA06_15975).
(3) Sulfite => Protein-trisulfide. Protein-trisulfide + NAD+ + 3 H2O <=> Protein dithiol + Sulfite + NADH + H+ (R00861, EC 1.8.1.22). Catalysed by dissimilatory sulfite reductase alpha subunit: dsrA (NLA06_11465); dissimilatory sulfite reductase beta subunit: dsrB (NLA06_11460).
(4) Protein-trisulfide => Hydrogen sulfide. Hydrogen sulfide + Protein dithiol + 2 p-Benzoquinone <=> Protein-trisulfide + 2 Hydroquinone (R13227, EC 1.8.5.10). Catalysed by [DsrC]-trisulfide reductase subunit M: dsrM (NLA06_11510); [DsrC]-trisulfide reductase subunit K: NLA06_11505; [DsrC]-trisulfide reductase subunit J: dsrJ (NLA06_11500); [DsrC]-trisulfide reductase subunit O: NLA06_11495; [DsrC]-trisulfide reductase subunit P: nrfD (NLA06_11490).

Further reactions
  3'-Phosphoadenylyl sulfate => Sulfite. Thioredoxin + 3'-Phosphoadenylyl sulfate <=> Thioredoxin disulfide + Sulfite + Adenosine 3',5'-bisphosphate (R02021, EC 1.8.4.8). Catalysed by phosphoadenosine phosphosulfate reductase: NLA06_04960.
  Hydrogen sulfide => L-Cysteine. O-Acetyl-L-serine + Hydrogen sulfide <=> L-Cysteine + Acetate (R00897, EC 2.5.1.47). Catalysed by cysteine synthase: cysK (NLA06_05650).

The pathway described above: Sulfur cycle - Desulfomicrobium sp. ZS1
KEGG pathway desu01320
Class: Pathway map

Sulfur is one of the six most common chemical elements CHNOPS that constitute living organisms. This map shows a biogeochemical cycle of sulfur compounds and how different microorganisms are responsible for chemical transformations under different environments including atmospheric, hydrospheric and lithospheric environments. Details of chemical reactions and responsible enzymes are shown in map00920 for Sulfur metabolism. Here chemical transformations are represented by KEGG modules, including sulfur reduction from elemental sulfur to hydrogen sulfide by sulfur-reducing bacteria and archaea, sulfide oxidation from hydrogen sulfide to elemental sulfur by sulfur-oxidizing phototrophs, sulfur oxidataion from thiosulfate to sulfate by sulfur-oxidizing chemotrophs, dissimilatory sulfate reduction by sulfate-reducing bacteria and archaea, and assimilatory sulfate reduction by both prokaryotes and eukaryotes excluding animals.

Modules complete in this genome
  Cysteine biosynthesis, serine => cysteine (M00021)
  Dissimilatory sulfate reduction, sulfate => H2S (M00596)
